Lactobacillus plantarum strain JBE245 (Tjmoutinho/Lactobacillus): Geraniol degradation
Organism: Lactiplantibacillus plantarum
3 reactions and 1 gene.
The model file names no subsystems; reactions are grouped by the subsystem or pathway that their identifiers have in BiGG, VMH, KEGG or MetaCyc, so a group may be only a fragment of its pathway.

1. rxn07875 (rxn07875_c), EC 1.2.1.-, 1.2.1.86
   H2O + NAD + Geranial <-> NADH + 2 H+ + Geranic acid  (cytosol)
   Genes: 1590_._192_._peg_._2243

2. rxn07876 (rxn07876_c), EC 1.2.1.-
   H2O + NAD + (R)-(+)-Citronellal <-> NADH + 2 H+ + Citronellate  (cytosol)
   Genes: 1590_._192_._peg_._2243

3. rxn07885 (rxn07885_c), EC 1.2.1.-
   H2O + NAD + (S)-(-)-Citronellal <-> NADH + 2 H+ + Citronellate  (cytosol)
   Genes: 1590_._192_._peg_._2243